Methane metabolism - Edwardsiella sp. EA181011
KEGG pathway edw00680
Organism: Edwardsiella sp. EA181011 (Prokaryotes > Bacteria > Enterobacteria > Edwardsiella)
Projected from a reference pathway through KEGG orthologs, so not all of it need apply to this organism.
Only part of this genome's gene assignments is listed here.
Class: Metabolism > Energy metabolism

[Serine biosynthesis, glycerate-3P => serine (module M00020, complete in this genome)]
1) 3-Phospho-D-glycerate => 3-Phosphonooxypyruvate. 3-Phospho-D-glycerate + NAD+ <=> 3-Phosphonooxypyruvate + NADH + H+ (R01513, EC 1.1.1.95). Catalysed by D-3-phosphoglycerate dehydrogenase / 2-oxoglutarate reductase: QY76_05585.
2) 3-Phosphonooxypyruvate => O-Phospho-L-serine. O-Phospho-L-serine + 2-Oxoglutarate <=> 3-Phosphonooxypyruvate + L-Glutamate (R04173, EC 2.6.1.52). Catalysed by phosphoserine aminotransferase: QY76_09430.
3) O-Phospho-L-serine => L-Serine. O-Phospho-L-serine + H2O <=> L-Serine + Orthophosphate (R00582, EC 3.1.3.3). Catalysed by phosphoserine phosphatase: serB (QY76_00210).

[Formaldehyde assimilation, xylulose monophosphate pathway (module M00344, partly present)]
1) Formaldehyde => Glycerone. Reaction R01440.
2) Glycerone => Glycerone phosphate. Reaction R01011.
3) Glycerone phosphate <=> D-Fructose 1,6-bisphosphate. D-Fructose 1,6-bisphosphate <=> Glycerone phosphate + D-Glyceraldehyde 3-phosphate (R01068, EC 4.1.2.13). Catalysed by fructose-bisphosphate aldolase, class II: QY76_05555.
4) D-Fructose 1,6-bisphosphate => D-Fructose 6-phosphate. D-Fructose 1,6-bisphosphate + H2O <=> D-Fructose 6-phosphate + Orthophosphate (R00762, EC 3.1.3.11). Catalysed by fructose-1,6-bisphosphatase II: QY76_03370; fructose-1,6-bisphosphatase I: QY76_00990.

[Further reactions]
- Glycine => L-Serine. 5,10-Methylenetetrahydrofolate + Glycine + H2O <=> Tetrahydrofolate + L-Serine (R00945, EC 2.1.2.1). Catalysed by glycine hydroxymethyltransferase: QY76_06245.
- 2-Phospho-D-glycerate <=> Phosphoenolpyruvate. 2-Phospho-D-glycerate <=> Phosphoenolpyruvate + H2O (R00658, EC 4.2.1.11). Catalysed by enolase 1/2/3: eno (QY76_06955), QY76_08740.
- Phosphoenolpyruvate => Oxaloacetate. Orthophosphate + Oxaloacetate <=> H2O + Phosphoenolpyruvate + CO2 (R00345, EC 4.1.1.31). Catalysed by phosphoenolpyruvate carboxylase: QY76_03130.
- Oxaloacetate => (S)-Malate. (S)-Malate + NAD+ <=> Oxaloacetate + NADH + H+ (R00342, EC 1.1.1.37). Catalysed by malate dehydrogenase: QY76_00970.
- Acetate <=> Acetyl phosphate. ATP + Acetate <=> ADP + Acetyl phosphate (R00315, EC 2.7.2.1). Catalysed by acetate kinase: QY76_08365.
- Acetyl phosphate <=> Acetyl-CoA. Acetyl-CoA + Orthophosphate <=> CoA + Acetyl phosphate (R00230, EC 2.3.1.8). Catalysed by phosphate acetyltransferase: QY76_08360.
- Acetate <=> Acetyl-CoA. ATP + Acetate + CoA <=> AMP + Diphosphate + Acetyl-CoA (R00235, EC 6.2.1.1). Catalysed by acetyl-CoA synthetase: QY76_01855.
- (2R)-3-Sulfolactate => 3-Sulfopyruvate. (2R)-3-Sulfolactate + NAD+ <=> 3-Sulfopyruvate + NADH + H+ (R07136, EC 1.1.1.37). Catalysed by malate dehydrogenase: QY76_00970.
- D-Fructose 6-phosphate => D-Fructose 1,6-bisphosphate. ATP + D-Fructose 6-phosphate <=> ADP + D-Fructose 1,6-bisphosphate (R00756, EC 2.7.1.11). Catalysed by 6-phosphofructokinase 1: QY76_03335.
- L-Serine => 5,10-Methylenetetrahydromethanopterin. L-Serine + 5,6,7,8-Tetrahydromethanopterin <=> 5,10-Methylenetetrahydromethanopterin + Glycine + H2O (R09099, EC 2.1.2.1). Catalysed by glycine hydroxymethyltransferase: QY76_06245.
- 2-Phospho-D-glycerate <=> 3-Phospho-D-glycerate (R01518, EC 5.4.2.11, 5.4.2.12). Catalysed by 2,3-bisphosphoglycerate-dependent phosphoglycerate mutase: gpmA (QY76_07705); 2,3-bisphosphoglycerate-independent phosphoglycerate mutase: QY76_03280; 2,3-bisphosphoglycerate-dependent phosphoglycerate mutase: QY76_00180.
- Formate => CO2. Formate + NAD+ <=> H+ + CO2 + NADH (R00519, EC 1.17.1.9). Catalysed by formate dehydrogenase major subunit: QY76_03790, QY76_03795.
- CO2 => Formate. CO2 + Hydrogen <=> Formate (R12754, EC 1.17.98.5). Catalysed by formate dehydrogenase (hydrogenase) / hydrogen-dependent carbon dioxide reductase: QY76_05810, QY76_05815.
- Pyruvate => Phosphoenolpyruvate. ATP + Pyruvate + H2O <=> AMP + Phosphoenolpyruvate + Orthophosphate (R00199, EC 2.7.9.2). Catalysed by pyruvate, water dikinase: QY76_11250.
- Trimethylamine N-oxide => Trimethylamine. Trimethylamine + 2 Ferricytochrome c + H2O <=> Trimethylamine N-oxide + 2 Ferrocytochrome c + 2 H+ (R02560, EC 1.7.2.3). Catalysed by trimethylamine-N-oxide reductase (cytochrome c): QY76_01405.

[Other genes on the map]
- QY76_08920: cytochrome C [K03532]
- torD (QY76_01410): TorA specific chaperone [K03533]

[Modules complete in this genome]
- Serine biosynthesis, glycerate-3P => serine (M00020)
